S1SBMLmodel (Benjamin-Reyes-S/Microbiome_Knowledge_Graph_Use_Cases): Mitochondrial transporters - characterised
Organism: Homo sapiens
30 reactions and 30 genes.

1. SUCCt2m Dicarboxylate carrier (DIC) - antiport succinate for phosphate (SUCCt2m)
   Orthophosphate [mitochondrion] + Succinate [cytosol] ⇌ Orthophosphate [cytosol] + Succinate [mitochondrion]
   Genes: SLC25A10

2. r0830 Dicarboxylate carrier (DIC) - antiport succinate for sulfite (r0830)
   Sulfite [mitochondrion] + Succinate [cytosol] ⇌ Sulfite [cytosol] + Succinate [mitochondrion]
   Genes: SLC25A10
   MetaNetX MNXR105396

3. MALSO3tm Dicarboxylate carrier (DIC) - antiport malate for sulfite (MALSO3tm)
   Sulfite [mitochondrion] + (S)-Malate [cytosol] ⇌ Sulfite [cytosol] + (S)-Malate [mitochondrion]
   Genes: SLC25A10
   MetaNetX MNXR101348

4. MALtm Dicarboxylate carrier (DIC) - antiport malate for phosphate (MALtm)
   Orthophosphate [mitochondrion] + (S)-Malate [cytosol] ⇌ Orthophosphate [cytosol] + (S)-Malate [mitochondrion]
   Genes: SLC25A10
   MetaNetX MNXR101374

5. MALTSULtm Dicarboxylate carrier (DIC) - antiport malate for thiosulfate (MALTSULtm)
   (S)-Malate [cytosol] + Thiosulfate [mitochondrion] ⇌ (S)-Malate [mitochondrion] + Thiosulfate [cytosol]
   Genes: SLC25A10
   MetaNetX MNXR101357

6. MALSO4tm Dicarboxylate carrier (DIC) - antiport malate for sulfate (MALSO4tm)
   (S)-Malate [cytosol] + Sulfate [mitochondrion] ⇌ (S)-Malate [mitochondrion] + Sulfate [cytosol]
   Genes: SLC25A10
   MetaNetX MNXR101349

7. SUCCt3m MitoCore Dicarboxylate carrier (DIC) - antiport succinate for malate (SUCCt3m_MitoCore)
   Succinate [cytosol] + (S)-Malate [mitochondrion] ⇌ Succinate [mitochondrion] + (S)-Malate [cytosol]
   Genes: SLC25A10

8. CITtamB Citrate Carrier (CIC) - Citrate for Malate (CITtamB)
   Citrate [mitochondrion] + (S)-Malate [cytosol] + H [cytosol] + Proton Motive Force [cytosol] → Citrate [cytosol] + (S)-Malate [mitochondrion] + H [mitochondrion] + Proton Motive Force [mitochondrion]
   Genes: SLC25A1
   MetaNetX MNXR96753

9. PIt2mB MitoCore Phosphate carrier (PIC) - Symport phosphate and H+ together (PIt2mB_MitoCore)
   H [cytosol] + 0.18 Proton Motive Force [cytosol] + Orthophosphate [cytosol] ⇌ H [mitochondrion] + 0.18 Proton Motive Force [mitochondrion] + Orthophosphate [mitochondrion]
   Genes: SLC25A3
   MetaNetX MNXR102872

10. ATPtmB MitoCore ADP/ATP carrier - antiport ATP for ADP (ATPtmB_MitoCore), EC 2.7.4.6
   ATP [mitochondrion] + ADP [cytosol] + 0.82 Proton Motive Force [cytosol] ⇌ ATP [cytosol] + ADP [mitochondrion] + 0.82 Proton Motive Force [mitochondrion]
   Genes: SLC25A4 or SLC25A5 or SLC25A6
   Rhea 35002, 34999; KEGG R00124; MetaNetX MNXR96123

11. COAtmB MitoCore CoA carrier (CoAPC) - antiport CoA for AMP (COAtmB_MitoCore)
   CoA [cytosol] + AMP [mitochondrion] + 1.64 Proton Motive Force [mitochondrion] → CoA [mitochondrion] + AMP [cytosol] + 1.64 Proton Motive Force [cytosol]
   Genes: SLC25A42 Closed in the default model.

12. r0913 Citrate Carrier (CIC) - Isocitrate for Malate (r0913)
   Isocitrate [mitochondrion] + (S)-Malate [cytosol] + H [cytosol] + Proton Motive Force [cytosol] → Isocitrate [cytosol] + (S)-Malate [mitochondrion] + H [mitochondrion] + Proton Motive Force [mitochondrion]
   Genes: SLC25A1

13. COAtmC MitoCore CoA carrier (CoAPC) - antiport CoA for ADP (COAtmC_MitoCore)
   CoA [cytosol] + ADP [mitochondrion] + 0.82 Proton Motive Force [mitochondrion] → CoA [mitochondrion] + ADP [cytosol] + 0.82 Proton Motive Force [cytosol]
   Genes: SLC25A42 Closed in the default model.

14. CITtbm Citrate Carrier (CIC) - Citrate for PEP (CITtbm)
   Phosphoenolpyruvate [mitochondrion] + Citrate [cytosol] + H [cytosol] + Proton Motive Force [cytosol] → Phosphoenolpyruvate [cytosol] + Citrate [mitochondrion] + H [mitochondrion] + Proton Motive Force [mitochondrion]
   Genes: SLC25A1
   MetaNetX MNXR96754

15. ORNt4mB MitoCore Ornithine carrier (ORC1) - antiport ornithine for citrulline (ORNt4mB_MitoCore)
   L-Ornithine [cytosol] + L-Citrulline [mitochondrion] + 0.82 Proton Motive Force [cytosol] ⇌ L-Ornithine [mitochondrion] + L-Citrulline [cytosol] + 0.82 Proton Motive Force [mitochondrion]
   Genes: SLC25A15 or SLC25A2
   MetaNetX MNXR102226

16. r2398B MitoCore Ornithine carrier (ORC1) - antiport lysine for citrulline (r2398B_MitoCore)
   L-Lysine [cytosol] + L-Citrulline [mitochondrion] + 0.82 Proton Motive Force [cytosol] ⇌ L-Lysine [mitochondrion] + L-Citrulline [cytosol] + 0.82 Proton Motive Force [mitochondrion]
   Genes: SLC25A15 or SLC25A2
   MetaNetX MNXR106278

17. r2402B MitoCore Ornithine carrier (ORC1) - arginine for citrulline (r2402B_MitoCore)
   L-Arginine [cytosol] + L-Citrulline [mitochondrion] + 0.82 Proton Motive Force [cytosol] ⇌ L-Arginine [mitochondrion] + L-Citrulline [cytosol] + 0.82 Proton Motive Force [mitochondrion]
   Genes: SLC25A15 or SLC25A2
   MetaNetX MNXR106281

18. LYStmB MitoCore Basic amino acid carrier (hBAC) - lysine (LYStmB_MitoCore)
   L-Lysine [cytosol] + 0.82 Proton Motive Force [cytosol] ⇌ L-Lysine [mitochondrion] + 0.82 Proton Motive Force [mitochondrion]
   Genes: SLC25A29 or SLC25A15 or SLC25A2
   MetaNetX MNXR101267

19. ORNt3mB MitoCore Basic amino acid carrier (hBAC) - ornithine (ORNt3mB_MitoCore)
   L-Ornithine [mitochondrion] + 0.82 Proton Motive Force [mitochondrion] ⇌ L-Ornithine [cytosol] + 0.82 Proton Motive Force [cytosol]
   Genes: SLC25A29 or SLC25A15 or SLC25A2
   MetaNetX MNXR102225

20. r0917 Citrate Carrier (CIC) - Citrate for Isocitrate (r0917)
   Citrate [cytosol] + Isocitrate [mitochondrion] + H [cytosol] + Proton Motive Force [cytosol] → Citrate [mitochondrion] + Isocitrate [cytosol] + H [mitochondrion] + Proton Motive Force [mitochondrion]
   Genes: SLC25A1

21. ARGtmB MitoCore Basic amino acid carrier (hBAC) - arginine (ARGtmB_MitoCore)
   L-Arginine [cytosol] + 0.82 Proton Motive Force [cytosol] ⇌ L-Arginine [mitochondrion] + 0.82 Proton Motive Force [mitochondrion]
   Genes: SLC25A29 or SLC25A15 or SLC25A2
   MetaNetX MNXR95954

22. ACACt2mB MitoCore Pyruvate Carrier - Acetoacetate transport via proton symport (ACACt2mB_MitoCore)
   H [cytosol] + Acetoacetate [cytosol] + 0.18 Proton Motive Force [mitochondrion] ⇌ H [mitochondrion] + Acetoacetate [mitochondrion] + 0.18 Proton Motive Force [cytosol]
   Genes: (MPC1 and MPC2) or SLC16A8 or SLC16A6 or SLC16A7 or SLC16A1 or SLC16A4 or SLC16A5
   MetaNetX MNXR95207

23. r0917b MitoCore Citrate Carrier (CIC) - Citrate for Isocitrate (r0917b_MitoCore)
   Citrate [mitochondrion] + Isocitrate [cytosol] + H [cytosol] + Proton Motive Force [cytosol] → Citrate [cytosol] + Isocitrate [mitochondrion] + H [mitochondrion] + Proton Motive Force [mitochondrion]
   Genes: SLC25A1

24. FE2tm MitoFerrin carrier (FE2tm), EC 1.5.1.6
   1.64 Proton Motive Force [cytosol] + Fe2 [cytosol] ⇌ 1.64 Proton Motive Force [mitochondrion] + Fe2 [mitochondrion]
   Genes: SLC25A37 or SLC25A28 or ALDH1L2 or ALDH1L1
   Rhea 15986, 15985; KEGG R00519; MetaNetX MNXR99501

25. HtmB MitoCore UCP uncoupling protein - Proton Cyto to Proton Mito (HtmB_MitoCore)
   H [cytosol] + Proton Motive Force [cytosol] → H [mitochondrion] + Proton Motive Force [mitochondrion]
   Genes: UCP2 or UCP3 or UCP1 or SLC25A14 or SLC25A27
   MetaNetX MNXR03

26. GLUt2mB MitoCore Glutamate Carrier (GC2) - Symport L-glutamate with proton together (GLUt2mB_MitoCore)
   H [cytosol] + 0.18 Proton Motive Force [cytosol] + L-Glutamate [cytosol] → H [mitochondrion] + 0.18 Proton Motive Force [mitochondrion] + L-Glutamate [mitochondrion]
   Genes: SLC25A18 or SLC25A22
   MetaNetX MNXR100300

27. PYRt2m Pyruvate Carrier - pyruvate transport via proton symport (PYRt2m)
   H [cytosol] + 0.18 Proton Motive Force [cytosol] + Pyruvate [cytosol] → H [mitochondrion] + Pyruvate [mitochondrion] + 0.18 Proton Motive Force [mitochondrion]
   Genes: (MPC1 and MPC2) or SLC16A8 or SLC16A6 or SLC16A7 or SLC16A3 or SLC16A1 or SLC16A4 or SLC16A5
   Rhea 64721, 64720; MetaNetX MNXR103385

28. r0830B MitoCore Dicarboxylate carrier (DIC) - antiport succinate for thiosulfate (r0830B_MitoCore)
   Succinate [cytosol] + Thiosulfate [mitochondrion] ⇌ Succinate [mitochondrion] + Thiosulfate [cytosol]
   Genes: SLC25A10

29. r0829 Dicarboxylate carrier (DIC) - antiport succinate for sulfate (r0829)
   Sulfate [mitochondrion] + Succinate [cytosol] ⇌ Sulfate [cytosol] + Succinate [mitochondrion]
   Genes: SLC25A10
   MetaNetX MNXR105395

30. r1427 Basic amino acid carrier (hBAC) - L-histidine (r1427)
   L-Histidine [cytosol] ⇌ L-Histidine [mitochondrion]
   Genes: SLC25A29